# DNA replication - Alteromonas mediterranea UM4b
KEGG pathway amad03030
Organism: Alteromonas mediterranea UM4b (Prokaryotes > Bacteria > other Gammaproteobacteria > Alteromonas)
The steps and any description are KEGG's general ones. This genome's genes are matched to them by orthology.
Class: Genetic Information Processing > Replication and repair

A complex network of interacting proteins and enzymes is required for DNA replication. Generally, DNA replication follows a multistep enzymatic pathway. At the DNA replication fork, a DNA helicase (DnaB or MCM complex) precedes the DNA synthetic machinery and unwinds the duplex parental DNA in cooperation with the SSB or RPA. On the leading strand, replication occurs continuously in a 5 to 3 direction, whereas on the lagging strand, DNA replication occurs discontinuously by synthesis and joining of short Okazaki fragments. In prokaryotes, the leading strand replication apparatus consists of a DNA polymerase (pol III core), a sliding clamp (beta), and a clamp loader (gamma delta complex). The DNA primase (DnaG) is needed to form RNA primers. Normally, during replication of the lagging-strand DNA template, an RNA primer is removed either by an RNase H or by the 5 to 3 exonuclease activity of DNA pol I, and the DNA ligase joins the Okazaki fragments. In eukaryotes, three DNA polymerases (alpha, delta, and epsilon) have been identified. DNA primase forms a permanent complex with DNA polymerase alpha. PCNA and RFC function as a clamp and a clamp loader. FEN 1 and RNase H1 remove the RNA from the Okazaki fragments and DNA ligase I joins the DNA.

Genes:
I636_05825: DNA polymerase III subunit epsilon-like protein [K02342; EC 2.7.7.7]
I636_08680: DNA polymerase III subunit epsilon [K02342; EC 2.7.7.7]
I636_16685: DNA polymerase [K02342; EC 2.7.7.7]
I636_04895: DNA polymerase III subunit alpha [K02337; EC 2.7.7.7]
I636_08845: DNA polymerase III subunit delta [K02341; EC 2.7.7.7]
I636_09460: DNA polymerase III subunit delta [K02340; EC 2.7.7.7]
I636_15315: DNA polymerase III subunit chi [K02339; EC 2.7.7.7]
I636_00010: DNA polymerase III subunit beta [K02338; EC 2.7.7.7]
I636_18005: replicative DNA helicase [K02314; EC 5.6.2.3]
I636_03460: DNA primase [K02316; EC 2.7.7.101]
I636_01105: single-strand binding protein [K03111]
I636_06165: single-stranded DNA-binding protein [K03111]
rnhA (I636_08675): ribonuclease H [K03469; EC 3.1.26.4]
I636_04890: ribonuclease HII [K03470; EC 3.1.26.4]
I636_00070: DNA polymerase I [K02335; EC 2.7.7.7]
I636_09795: NAD-dependent DNA ligase [K01972; EC 6.5.1.2]
I636_18540: DNA polymerase III subunit epsilon
